Drug metabolism - cytochrome P450 in an organism or community that the file does not name
Subsystem of 1496.3131.PATRIC.KEGGprot.bhi (csbl/cdifficile_diet_interactions), a genome-scale metabolic model of an organism or community that the file does not name. It holds 3 reactions and 2 genes.
The model file names no subsystems; reactions are grouped by the subsystem or pathway that their identifiers have in BiGG, VMH, KEGG or MetaCyc, so a group may be only a fragment of its pathway.
Identifiers like toc:Toce_0214 are KEGG genes, often of other species, which seem to stand in for this genome's matching genes.

1. 2-phenyl-1,3-propanediol monocarbamate:NAD+ oxidoreductase, EC 1.1.1.1
   2-Phenyl-1,3-propanediol monocarbamate + NAD ⇌ 3-Carbamoyl-2-phenylpropionaldehyde + NADH + H+  (cytosol)
   Genes: toc:Toce_0214 or pfu:PF0075

2. 4-hydroxy-5-phenyltetrahydro-1,3-oxazin-2-one:NAD+ oxidoreductase, EC 1.1.1.1
   4-Hydroxy-5-phenyltetrahydro-1,3-oxazin-2-one + NAD → 5-Phenyl-1,3-oxazinane-2,4-dione + NADH + H+  (cytosol)
   Genes: toc:Toce_0214 or pfu:PF0075

3. alcophosphamide:NAD+ oxidoreductase, EC 1.1.1.1
   Aldophosphamide + NADH + H+ ⇌ Alcophosphamide + NAD  (cytosol)
   Genes: toc:Toce_0214 or pfu:PF0075

Genes: toc:Toce_0214, pfu:PF0075